One subsystem of AGORA2 Streptococcus pneumoniae GA58981, a genome-scale metabolic model of Streptococcus pneumoniae GA58981, version 2.01: 22 reactions and 15 genes.

1. Carbamoyl-Phosphate Synthase (Glutamine-Hydrolysing), EC 6.3.5.5
   2 ATP + L-glutamine + Water + Bicarbonate -> 2 ADP + Carbamoyl phosphate + L-glutamate + 2 proton + hydrogenphosphate  (cytosol)
   Genes: 1131628.3.1446_1.peg or 1131628.3.1447_4.peg
   Rhea 18636; KEGG R00575; MetaNetX MNXR96485

2. aspartate carbamoyltransferase, EC 2.1.3.2
   L-aspartate + Carbamoyl phosphate -> N-Carbamoyl-L-aspartate + proton + hydrogenphosphate  (cytosol)
   Genes: 1131628.3.1448_5.peg
   Rhea 20016; KEGG R01397; MetaNetX MNXR96080

3. Dihydroorotase, EC 3.5.2.3
   (S)-dihydroorotate + Water <-> N-Carbamoyl-L-aspartate + proton  (cytosol)
   Genes: 1131628.3.1325_6.peg
   Rhea 24299; KEGG R01993; MetaNetX MNXR97428

4. CTP Synthase (Glutamine), EC 6.3.4.2
   ATP + L-glutamine + Water + UTP -> ADP + CTP + L-glutamate + 2 proton + hydrogenphosphate  (cytosol)
   Genes: 1131628.3.564_19.peg
   Rhea 26429; KEGG R00573; MetaNetX MNXR96945

5. Fumarate dependent DHORD, EC 1.3.98.1
   (S)-dihydroorotate + Fumarate -> Orotate + Succinate  (cytosol)
   Genes: 1131628.3.830_9.peg

6. Orotidine-5-phosphate pyrophosphate phosphoribosyltransferase, EC 2.4.2.10
   Orotate + 5-Phospho-alpha-D-ribose 1-diphosphate -> Orotidine 5-phosphate + Diphosphate  (cytosol)
   Genes: 1131628.3.770_13.peg
   MetaNetX MNXR69599

7. Orotidine-5-Phosphate Decarboxylase, EC 4.1.1.23
   proton + Orotidine 5-phosphate -> Carbon dioxide + UMP  (cytosol)
   Genes: 1131628.3.769_14.peg
   Rhea 11599; KEGG R00965; MetaNetX MNXR102190

8. Uridine Kinase (ATP:Uridine), EC 2.7.1.213, 2.7.1.48
   ATP + Uridine -> ADP + proton + UMP  (cytosol)
   Genes: CN47_RS10050
   KEGG R00964; MetaNetX MNXR105162

9. cytidine kinase (dCTP:Cytidine), EC 2.7.1.48
   Cytidine + dCTP -> CMP + dCDP + proton  (cytosol)
   Genes: CN47_RS10050
   MetaNetX MNXR73903

10. cytidine kinase (dUTP:Cytidine), EC 2.7.1.48
   Cytidine + dUTP -> CMP + dUDP + proton  (cytosol)
   Genes: CN47_RS10050
   MetaNetX MNXR73904

11. cytidine kinase (dATP:Cytidine), EC 2.7.1.48
   Cytidine + dATP -> CMP + dADP + proton  (cytosol)
   Genes: CN47_RS10050
   MetaNetX MNXR59265

12. cytidine kinase (dGTP:Cytidine), EC 2.7.1.48
   Cytidine + dGTP -> CMP + dGDP + proton  (cytosol)
   Genes: CN47_RS10050
   MetaNetX MNXR73843

13. cytidine kinase (dTTP:Cytidine), EC 2.7.1.48
   Cytidine + dTTP -> CMP + dTDP + proton  (cytosol)
   Genes: CN47_RS10050
   MetaNetX MNXR73844

14. uridine kinase (GTP:Uridine), EC 2.7.1.48
   GTP + Uridine -> GDP + proton + UMP  (cytosol)
   Genes: CN47_RS10050
   KEGG R00968; MetaNetX MNXR105163

15. uridine kinase (ITP:Uridine), EC 2.7.1.48
   ITP(3-) + Uridine -> proton + IDP(3-) + UMP  (cytosol)
   Genes: CN47_RS10050
   KEGG R00970; MetaNetX MNXR105164

16. uridine kinase (UTP:Uridine), EC 2.7.1.48
   Uridine + UTP -> proton + UDP + UMP  (cytosol)
   Genes: CN47_RS10050
   MetaNetX MNXR73712

17. uridine kinase (dCTP:Uridine), EC 2.7.1.48
   dCTP + Uridine -> dCDP + proton + UMP  (cytosol)
   Genes: CN47_RS10050
   MetaNetX MNXR73895

18. uridine kinase (dUTP:Uridine), EC 2.7.1.48
   dUTP + Uridine -> dUDP + proton + UMP  (cytosol)
   Genes: CN47_RS10050
   MetaNetX MNXR73896

19. uridine kinase (dATP:Uridine), EC 2.7.1.48
   dATP + Uridine -> dADP + proton + UMP  (cytosol)
   Genes: CN47_RS10050
   MetaNetX MNXR59266

20. uridine kinase (dGTP:Uridine), EC 2.7.1.48
   dGTP + Uridine -> dGDP + proton + UMP  (cytosol)
   Genes: CN47_RS10050
   MetaNetX MNXR73814

21. uridine kinase (dTTP:Uridine), EC 2.7.1.48
   dTTP + Uridine -> dTDP + proton + UMP  (cytosol)
   Genes: CN47_RS10050
   MetaNetX MNXR73845

22. yUMP synthetase, EC 4.2.1.70
   alpha-D-Ribose 5-phosphate + uracil <-> Water + Pseudouridine 5-phosphate  (cytosol)
   Genes: (CN47_RS11710 and CN47_RS10060) or (CN47_RS12960 and unknown genes and CN47_RS08215 and unknown gene and (CN47_RS07070 or CN47_RS05030))
   MetaNetX MNXR70083

Subsystem: Pyrimidine synthesis